One subsystem of KBase model GCF_000317125.1, a genome-scale metabolic model of Chroococcidiopsis thermalis PCC 7203: 5 reactions and 5 genes.
The model file names no subsystems; reactions are grouped by the subsystem or pathway that their identifiers have in BiGG, VMH, KEGG or MetaCyc, so a group may be only a fragment of its pathway.

1. 3-Oxopropanoate:NAD+ oxidoreductase (decarboxylating, CoA-acetylating), EC 1.2.1.18, 1.2.1.27
   NAD + CoA + 3-Oxopropanoate <=> NADH + CO2 + Acetyl-CoA  (cytosol)
   Genes: CHRO_RS27050
   KEGG R00705

2. L-Alanine:3-oxopropanoate aminotransferase, EC 2.6.1.18
   L-Alanine + 3-Oxopropanoate <=> Pyruvate + beta-Alanine  (cytosol)
   Genes: CHRO_RS13640
   KEGG R00907

3. 3-aminopropanal:NAD+ oxidoreductase, EC 1.2.1.-, 1.2.1.19, 1.2.1.3
   NADH + 2 H+ + beta-Alanine <=> H2O + NAD + 3-Aminopropanal  (cytosol)
   Genes: CHRO_RS26965
   KEGG R00904

4. (R)-Pantoate:beta-alanine ligase (AMP-forming), EC 6.3.2.1
   ATP + beta-Alanine + Pantoate => PPi + AMP + 2 H+ + PAN  (cytosol)
   Genes: CHRO_RS27065
   KEGG R02473

5. L-aspartate 1-carboxy-lyase (beta-alanine-forming), EC 4.1.1.11, 4.1.1.15
   L-Aspartate + H+ => CO2 + beta-Alanine  (cytosol)
   Genes: CHRO_RS13775
   KEGG R00489

Genes: CHRO_RS27050, CHRO_RS13640, CHRO_RS13775, CHRO_RS26965, CHRO_RS27065

Subsystem: beta-Alanine metabolism